One subsystem of Bifidobacterium_18 (cgj-tang/MAMBO_MCMC_run), a genome-scale metabolic model of an organism or community that the file does not name: 11 reactions and 6 genes.
The model file names no subsystems; reactions are grouped by the subsystem or pathway that their identifiers have in BiGG, VMH, KEGG or MetaCyc, so a group may be only a fragment of its pathway.

1. (3R)-3-Hydroxyoctanoyl-[acyl-carrier-protein]:NADP+ oxidoreductase, EC 1.1.1.100, 2.3.1.85, 2.3.1.86
   NADP + (R)-3-Hydroxyoctanoyl-[acyl-carrier protein] ⇌ NADPH + H+ + 3-oxooctanoyl-acp  (cytosol_0)
   Genes: kb|g.3517.peg.180

2. (3R)-3-Hydroxyhexanoyl-[acyl-carrier-protein]:NADP+ oxidoreductase, EC 1.1.1.100, 2.3.1.85, 2.3.1.86
   NADP + D-3-Hydroxyhexanoyl-[acp] ⇌ NADPH + H+ + 3-Oxohexanoyl-[acp]  (cytosol_0)
   Genes: kb|g.3517.peg.180

3. (3R)-3-Hydroxydodecanoyl-[acyl-carrier-protein]:NADP+ oxidoreductase, EC 1.1.1.100, 2.3.1.85, 2.3.1.86
   NADP + D-3-Hydroxydodecanoyl-[acp] ⇌ NADPH + H+ + 3-oxododecanoyl-acp  (cytosol_0)
   Genes: kb|g.3517.peg.180

4. (3R)-3-Hydroxypalmitoyl-[acyl-carrier-protein]:NADP+ oxidoreductase, EC 1.1.1.100, 2.3.1.85, 2.3.1.86
   NADP + R-3-hydroxypalmitoyl-acyl-carrierprotein- ⇌ NADPH + H+ + 3-oxohexadecanoyl-acp  (cytosol_0)
   Genes: kb|g.3517.peg.180

5. (3R)-3-Hydroxybutanoyl-[acyl-carrier protein]:NADP+ oxidoreductase, EC 1.1.1.100, 2.3.1.85, 2.3.1.86
   NADP + (R)-3-Hydroxybutanoyl-[acyl-carrier protein] ⇌ NADPH + H+ + Acetoacetyl-ACP  (cytosol_0)
   Genes: kb|g.3517.peg.180

6. beta-ketoacyl-ACP synthase (2), EC 2.3.1.180
   CoA + CO2 + Acetoacetyl-ACP → Acetyl-CoA + H+ + Malonyl-acyl-carrierprotein-  (cytosol_0)
   Genes: unknown gene

7. (3R)-3-Hydroxydecanoyl-[acyl-carrier-protein]:NADP+ oxidoreductase, EC 1.1.1.100, 2.3.1.85, 2.3.1.86
   NADP + (R)-3-Hydroxydecanoyl-[acyl-carrier protein] ⇌ NADPH + H+ + 3-oxodecanoyl-acp  (cytosol_0)
   Genes: kb|g.3517.peg.180

8. Palmitate:CoA ligase (AMP-forming), EC 6.2.1.3
   ATP + CoA + H+ + Palmitate → PPi + AMP + Palmitoyl-CoA  (cytosol_0)
   Genes: (kb|g.3517.peg.910) or (kb|g.3517.peg.2126) or (kb|g.3517.peg.5) or (kb|g.3517.peg.272) or (kb|g.3517.peg.598)

9. Tetradecanoyl-[acyl-carrier protein]:malonyl-CoA, EC 1.3.1.10, 2.3.1.85
   NADP + Myristoyl-ACP → NADPH + H+ + (2E)-Tetradecenoyl-[acp]  (cytosol_0)
   Genes: unknown gene

10. (3R)-3-Hydroxypalmitoyl-[acyl-carrier-protein] hydro-lyase, EC 2.3.1.85, 2.3.1.86, 4.2.1.59
   H2O + (2E)-Tetradecenoyl-[acp] → HMA  (cytosol_0)
   Genes: unknown gene

11. (3R)-3-Hydroxytetradecanoyl-[acyl-carrier-protein]:NADP+, EC 1.1.1.100, 2.3.1.85, 2.3.1.86
   NADP + HMA ⇌ NADPH + H+ + 3-oxotetradecanoyl-acp  (cytosol_0)
   Genes: kb|g.3517.peg.180

Subsystem: Fatty acid biosynthesis